Glutamate metabolism in Campylobacter jejuni subsp jejuni 260 94
Subsystem of AGORA2 Campylobacter jejuni subsp jejuni 260 94, a genome-scale metabolic model of Campylobacter jejuni subsp jejuni 260 94, version 2.01. It holds 9 reactions and 13 genes.

- D-Glutamate ⇌ 5-Oxo-D-proline + H2O in the cytosol. D-Glutamate hydro-lyase (cyclizing), encoded by CJJ26094_RS05620.
- D-Glutamate ⇌ L-glutamate in the cytosol. glutamate racemase (EC 5.1.1.3), encoded by (WP_004298135.1 or CJJ26094_RS00855) or (CJJ26094_RS02525 or WP_002855520.1).
- 2-Oxoglutarate + L-alanine ⇌ L-glutamate + Pyruvate in the cytosol. L-Alanine Transaminase (EC 2.6.1.2), no gene assigned.
- ATP + L-glutamate + H+ ⇌ ADP + L-Glutamyl 1-phosphate in the cytosol. ATP:L-glutamate 1-phosphotransferase, encoded by WP_002855324.1 or CJJ26094_RS01920.
- ATP + L-glutamate + Ammonium → ADP + L-glutamine + H+ + phosphate in the cytosol. Glutamine Synthetase (EC 6.3.1.2), encoded by CJJ26094_RS03880.
- 2 L-glutamate + NADP+ ⇌ 2-Oxoglutarate + L-glutamine + H+ + NADPH in the cytosol. L-Glutamate:NADP+ oxidoreductase (transaminating) (EC 1.4.1.13), encoded by CJJ26094_RS00300 and CJJ26094_RS00295.
- L-glutamate + H+ → 4-Aminobutanoate + CO2 in the cytosol. Glutamate Decarboxylase (EC 4.1.1.15), encoded by WP_032581867.1 or CJJ26094_RS01200.
- 1-Pyrroline-5-carboxylate + 2 H2O + NAD+ → L-glutamate + H+ + NADH in the cytosol. 1-pyrroline-5-carboxylate dehydrogenase (EC 1.5.1.12), encoded by CJJ26094_RS02410.
- L-Glutamate 5-semialdehyde + H2O + NAD+ → L-glutamate + 2 H+ + NADH in the cytosol. 1-pyrroline-5-carboxylate dehydrogenase (EC 1.5.1.12), encoded by CJJ26094_RS02410.